Path2Models BMID000000141843: Glycolysis / Gluconeogenesis
Organism: Clostridium botulinum (strain Loch Maree / Type A3)
45 reactions and 69 genes.
The model assigns no subsystems; reactions are grouped by the KEGG pathway of their KEGG reaction, so a group may be only a fragment of its pathway. Arrows are two-way because the pipeline did not curate directions.

- D-fructofuranose 1,6-bisphosphate(4-) <=> D-glyceraldehyde 3-phosphate + glycerone phosphate in the intracellular. D-fructose-1,6-bisphosphate D-glyceraldehyde-3-phosphate-lyase (glycerone-phosphate-forming) (EC 4.1.2.13), encoded by CLK_3372 or MetaCyc_GH05_1374_MONOMER or MetaCyc_GH05_225_MONOMER.
- H(+) + NADH(2-) + 3-phosphonato-D-glyceroyl phosphate(4-) <=> D-glyceraldehyde 3-phosphate + NAD(+) + phosphate in the intracellular. D-glyceraldehyde-3-phosphate:NAD+ oxidoreductase (phosphorylating) (EC 1.2.1.12, 1.2.1.13, 1.2.1.59), encoded by CLK_0538 or CLK_3408 or MetaCyc_GH05_261_MONOMER.
- glycerone phosphate <=> D-glyceraldehyde 3-phosphate in the intracellular. D-glyceraldehyde-3-phosphate aldose-ketose-isomerase (EC 5.3.1.1), encoded by CLK_3410 or MetaCyc_GH05_263_MONOMER.
- H2O + NADP(+) + D-glyceraldehyde 3-phosphate <=> 2 H(+) + 3-phospho-D-glycerate + NADPH in the intracellular. D-glyceraldehyde 3-phosphate:NADP+ oxidoreductase (EC 1.2.1.9), encoded by CLK_0693 or CLK_1393 or MetaCyc_GH05_1355_MONOMER.
- 3-phospho-D-glycerate <=> 2-phospho-D-glycerate in the intracellular. 2-Phospho-D-glycerate 2,3-phosphomutase (EC 5.4.2.1, 5.4.2.4), encoded by CLK_3411 or MetaCyc_GH05_831_MONOMER or MetaCyc_GH05_264_MONOMER.
- H2O + phosphoenolpyruvate <=> 2-phospho-D-glycerate in the intracellular. 2-phospho-D-glycerate hydro-lyase (phosphoenolpyruvate-forming) (EC 4.2.1.11), encoded by CLK_3412 or MetaCyc_GH05_265_MONOMER.
- 3-phosphonato-D-glyceroyl phosphate(4-) + ADP <=> 3-phospho-D-glycerate + ATP in the intracellular. ATP:3-phospho-D-glycerate 1-phosphotransferase (EC 2.7.2.3), encoded by CLK_3409 or MetaCyc_GH05_262_MONOMER.
- 2 H(+) + 3-phospho-D-glycerate + 2 reduced ferredoxin <=> 2 oxidized ferredoxin + H2O + D-glyceraldehyde 3-phosphate in the intracellular. D-glyceraldehyde-3-phosphate:ferredoxin oxidoreductase (EC 1.2.7.5, 1.2.7.6), encoded by CLK_1393 or CLK_0693.
- H(+) + 3-phosphonato-D-glyceroyl phosphate(4-) + NADPH <=> NADP(+) + D-glyceraldehyde 3-phosphate + phosphate in the intracellular. D-glyceraldehyde-3-phosphate:NADP+ oxidoreductase (phosphorylating) (EC 1.2.1.13, 1.2.1.59), encoded by CLK_0538 or CLK_3408 or MetaCyc_GH05_1355_MONOMER.
- H2O + NADP(+) + acetaldehyde <=> 2 H(+) + acetate + NADPH in the intracellular. Acetaldehyde:NADP+ oxidoreductase (EC 1.2.1.3, 1.2.1.4, 1.2.1.5), encoded by CLK_0542.
- H2O + acetaldehyde + NAD(+) <=> 2 H(+) + NADH(2-) + acetate in the intracellular. Acetaldehyde:NAD+ oxidoreductase (EC 1.17.1.4, 1.2.1.18, 1.2.1.19, 1.2.1.21, 1.2.1.22, 1.2.1.24, 1.2.1.28, 1.2.1.3, 1.2.1.31, 1.2.1.32, 1.2.1.36, 1.2.1.39, 1.2.1.41, 1.2.1.46, 1.2.1.47, 1.2.1.48, 1.2.1.5, 1.2.1.69, 1.2.1.8, 1.5.1.12), encoded by CLK_0542 or MetaCyc_GH05_1204_MONOMER or MetaCyc_GH05_2228_MONOMER.
- diphosphate(3-) + AMP + acetyl-CoA(4-) <=> CoA + acetate + ATP in the intracellular. Acetate:CoA ligase (AMP-forming) (EC 6.2.1.1), encoded by MetaCyc_GH05_3363_MONOMER.
- CoA + acetate + ATP <=> acetyl-CoA(4-) + ADP + phosphate in the intracellular. Acetate:CoA ligase (ADP-forming) (EC 6.2.1.13), no gene assigned.
- dihydrolipoylprotein + acetyl-CoA(4-) <=> CoA + [Dihydrolipoyllysine-residue acetyltransferase] S-acetyldihydrolipoyllysine in the intracellular. acetyl-CoA:enzyme N6-(dihydrolipoyl)lysine S-acetyltransferase (EC 2.3.1.12), encoded by CLK_1097 or CLK_0101 or CLK_1094 or CLK_1095 or CLK_1098.
- H(+) + [Dihydrolipoyllysine-residue acetyltransferase] S-acetyldihydrolipoyllysine + Thiamine diphosphate <=> 2-Hydroxyethyl-ThPP + Enzyme N6-(lipoyl)lysine in the intracellular. R03270 (EC 1.2.4.1), encoded by CLK_1094 or CLK_1095 or CLK_0101 or CLK_1097 or CLK_1098.
- H(+) + H(+) + pyruvate + Thiamine diphosphate <=> CO(2) + 2-Hydroxyethyl-ThPP in the intracellular. pyruvate:thiamin diphosphate acetaldehydetransferase (decarboxylating) (EC 1.2.4.1, 2.2.1.6, 4.1.1.1), encoded by CLK_1094 or CLK_1095 or CLK_0101 or CLK_1097 or CLK_1098.
- H(+) + CO(2) + reduced ferredoxin + acetyl-CoA(4-) <=> CoA + oxidized ferredoxin + pyruvate in the intracellular. pyruvate:ferredoxin 2-oxidoreductase (CoA-acetylating) (EC 1.2.7.-, 1.2.7.1), encoded by CLK_0631 or CLK_2145 or CLK_0101 or CLK_0644 or CLK_1094 or CLK_1095 or CLK_1097 or CLK_1098 or CLK_1571 or CLK_2581 or CLK_2613 or MetaCyc_GH05_1292_MONOMER or MetaCyc_GH05_2796_MONOMER.
- H(+) + NADH(2-) + pyruvate <=> (S)-lactate + NAD(+) in the intracellular. (S)-Lactate:NAD+ oxidoreductase (EC 1.1.1.27), encoded by CLK_0997 or MetaCyc_GH05_1655_MONOMER.
- H(+) + NADH(2-) + acetaldehyde <=> ethanol + NAD(+) in the intracellular. ethanol:NAD+ oxidoreductase (EC 1.1.1.1, 1.1.1.6, 1.1.1.71, 1.1.1.78), encoded by CLK_3533.
- H(+) + NADPH + acetaldehyde <=> ethanol + NADP(+) in the intracellular. Ethanol:NADP+ oxidoreductase (EC 1.1.1.1, 1.1.1.184, 1.1.1.191, 1.1.1.2, 1.1.1.21, 1.1.1.215, 1.1.1.263, 1.1.1.265, 1.1.1.283, 1.1.1.71, 1.1.1.72, 1.1.1.79, 1.1.1.91), encoded by CLK_3533.
- 2 H(+) + 2 ferrocytochrome c + acetaldehyde <=> 2 ferricytochrome c + ethanol in the intracellular. ethanol:cytochrome c oxidoreductase (EC 1.1.2.8), encoded by CLK_3533.
- 2 H(+) + 2 a reduced cytochrome cL + acetaldehyde <=> ethanol + 2 Cytochrome cL in the intracellular. ethanol:cytochrome c oxidoreductase (EC 1.1.2.7), encoded by CLK_3533.
- H(+) + NADH(2-) + Enzyme N6-(lipoyl)lysine <=> dihydrolipoylprotein + NAD(+) in the intracellular. enzyme N6-(dihydrolipoyl)lysine:NAD+ oxidoreductase (EC 1.8.1.4), encoded by CLK_0101 or CLK_1098 or CLK_2864 or CLK_2865 or CLK_2866 or CLK_2867 or CLK_1094 or CLK_1095 or CLK_1097.
- pyruvate + ATP <=> H(+) + ADP + phosphoenolpyruvate in the intracellular. ATP:pyruvate 2-O-phosphotransferase (EC 2.7.1.40), encoded by CLK_2804 or CLK_1967 or MetaCyc_GH05_3456_MONOMER.
- CO(2) + ADP + phosphoenolpyruvate <=> ATP + oxaloacetate in the intracellular. ATP:oxaloacetate carboxy-lyase (transphosphorylating;phosphoenolpyruvate-forming) (EC 4.1.1.49), no gene assigned.
- H(+) + D-fructofuranose 1,6-bisphosphate(4-) + ADP <=> ATP + beta-D-fructofuranose 6-phosphate(2-) in the intracellular. ATP:D-fructose-6-phosphate 1-phosphotransferase (EC 2.7.1.11), encoded by CLK_1445 or CLK_2805 or CLK_2002 or CLK_3727 or MetaCyc_GH05_3457_MONOMER.
- H2O + D-fructofuranose 1,6-bisphosphate(4-) <=> beta-D-fructofuranose 6-phosphate(2-) + phosphate in the intracellular. D-Fructose-1,6-bisphosphate 1-phosphohydrolase (EC 3.1.3.11), encoded by CLK_2002 or CLK_3727 or CLK_1445 or CLK_2805 or MetaCyc_GH05_575_MONOMER or MetaCyc_GH05_2654_MONOMER.
- beta-D-fructofuranose 6-phosphate(2-) <=> alpha-D-glucose 6-phosphate(2-) in the intracellular. alpha-D-Glucose 6-phosphate ketol-isomerase (EC 5.3.1.9), encoded by CLK_2695 or MetaCyc_GH05_3349_MONOMER.
- 2 H(+) + alpha-D-glucose 6-phosphate(2-) + Protein histidine <=> D-glucopyranose + Protein N(pi)-phospho-L-histidine in the intracellular. Protein-N(pai)-phosphohistidine:sugar N(pai)-phosphotransferase (EC 2.7.1.69), encoded by CLK_1068 or CLK_2139 or CLK_3455 or CLK_3458 or CLK_3466 or CLK_3481 or CLK_3483.
- 2 H(+) + arbutin 6-phosphate + Protein histidine <=> hydroquinone O-beta-D-glucopyranoside + Protein N(pi)-phospho-L-histidine in the intracellular. Protein-N(pai)-phosphohistidine:sugar N(pai)-phosphotransferase (EC 2.7.1.69), encoded by CLK_2139 or CLK_3458 or CLK_3464 or CLK_3466 or CLK_3483.
- 2 H(+) + salicin-6-phosphate + Protein histidine <=> salicin + Protein N(pi)-phospho-L-histidine in the intracellular. Protein-N(pai)-phosphohistidine:sugar N(pai)-phosphotransferase (EC 2.7.1.69), encoded by CLK_2139 or CLK_3458 or CLK_3466 or CLK_3483.
- alpha-D-glucose 6-phosphate(2-) <=> alpha-D-glucose 1-phosphate(2-) in the intracellular. alpha-D-Glucose 1-phosphate 1,6-phosphomutase (EC 5.4.2.10, 5.4.2.2, 5.4.2.5, 5.4.2.6, 5.4.2.8), encoded by CLK_2509 or MetaCyc_GH05_3163_MONOMER or MetaCyc_GH05_3748_MONOMER.
- alpha-D-glucose 6-phosphate(2-) <=> beta-D-glucose 6-phosphate(2-) in the intracellular. alpha-D-Glucose 6-phosphate ketol-isomerase (EC 5.1.3.15, 5.3.1.9), encoded by CLK_2695.
- beta-D-fructofuranose 6-phosphate(2-) <=> beta-D-glucose 6-phosphate(2-) in the intracellular. D-glucose-6-phosphate aldose-ketose-isomerase (EC 5.3.1.9), encoded by CLK_2695 or MetaCyc_GH05_3349_MONOMER.
- H(+) + beta-D-glucose 6-phosphate(2-) + ADP <=> beta-D-glucose + ATP in the intracellular. ATP:beta-D-glucose 6-phosphotransferase (EC 2.7.1.1, 2.7.1.2), encoded by CLK_1066 or MetaCyc_GH05_1723_MONOMER.
- beta-D-glucose + an oligophosphate <=> an oligophosphate + beta-D-glucose 6-phosphate(2-) in the intracellular. Polyphosphate:D-glucose 6-phosphotransferase (EC 2.7.1.63), encoded by CLK_1066.
- an oligophosphate + alpha-D-glucose <=> an oligophosphate + alpha-D-glucose 6-phosphate(2-) in the intracellular. Polyphosphate:D-glucose 6-phosphotransferase (EC 2.7.1.63), encoded by CLK_1066.
- H(+) + alpha-D-glucose 6-phosphate(2-) + ADP <=> ATP + alpha-D-glucose in the intracellular. ATP:alpha-D-glucose 6-phosphotransferase (EC 2.7.1.1, 2.7.1.2), encoded by CLK_1066.
- H2O + alpha-D-glucose 6-phosphate(2-) <=> phosphate + alpha-D-glucose in the intracellular. alpha-D-Glucose 6-phosphate phosphohydrolase (EC 3.1.3.9), encoded by CLK_1066.
- H(+) + AMP + alpha-D-glucose 6-phosphate(2-) <=> ADP + alpha-D-glucose in the intracellular. ADP:D-glucose 6-phosphotransferase (EC 2.7.1.147), encoded by CLK_1066.
- beta-D-glucose <=> alpha-D-glucose in the intracellular. D-glucose 1-epimerase (EC 5.1.3.3), no gene assigned.
- H2O + arbutin 6-phosphate <=> hydroquinone + beta-D-glucose 6-phosphate(2-) in the intracellular. Arbutin 6-phosphate glucohydrolase (EC 3.2.1.86), encoded by CLK_0640 or CLK_2776.
- H2O + salicin-6-phosphate <=> salicyl alcohol + beta-D-glucose 6-phosphate(2-) in the intracellular. Salicin 6-phosphate glucohydrolase (EC 3.2.1.86), encoded by CLK_0640 or CLK_2776.
- H(+) + AMP + beta-D-glucose 6-phosphate(2-) <=> beta-D-glucose + ADP in the intracellular. ADP:D-glucose 6-phosphotransferase (EC 2.7.1.147), encoded by CLK_1066.
- H(+) + AMP + D-fructofuranose 1,6-bisphosphate(4-) <=> ADP + beta-D-fructofuranose 6-phosphate(2-) in the intracellular. ADP:D-fructose-6-phosphate 1-phosphotransferase (EC 2.7.1.146), encoded by CLK_1445 or CLK_2002 or CLK_2805 or CLK_3727.

Genes: CLK_3372, MetaCyc_GH05_1374_MONOMER, MetaCyc_GH05_225_MONOMER, CLK_0542, MetaCyc_GH05_1204_MONOMER, MetaCyc_GH05_2228_MONOMER, CLK_3533, CLK_1094, CLK_1095, CLK_0101, CLK_1097, CLK_1098, CLK_0997, MetaCyc_GH05_1655_MONOMER, CLK_2804, CLK_1967, MetaCyc_GH05_3456_MONOMER, CLK_3412, MetaCyc_GH05_265_MONOMER, CLK_3411, MetaCyc_GH05_831_MONOMER, MetaCyc_GH05_264_MONOMER, CLK_0538, CLK_3408, MetaCyc_GH05_261_MONOMER, CLK_3410, MetaCyc_GH05_263_MONOMER, CLK_1445, CLK_2805, CLK_2002, CLK_3727, MetaCyc_GH05_3457_MONOMER, MetaCyc_GH05_575_MONOMER, MetaCyc_GH05_2654_MONOMER, CLK_1068, CLK_2139, CLK_3455, CLK_3458, CLK_3466, CLK_3481, CLK_3483, CLK_2695, MetaCyc_GH05_3349_MONOMER, CLK_2509, MetaCyc_GH05_3163_MONOMER, MetaCyc_GH05_3748_MONOMER, CLK_1066, MetaCyc_GH05_1723_MONOMER, CLK_2864, CLK_2865, CLK_2866, CLK_2867, CLK_3409, MetaCyc_GH05_262_MONOMER, CLK_3464, CLK_0640, CLK_2776, CLK_0693, CLK_1393, MetaCyc_GH05_1355_MONOMER, CLK_0631, CLK_2145, CLK_0644, CLK_1571, CLK_2581, CLK_2613, MetaCyc_GH05_1292_MONOMER, MetaCyc_GH05_2796_MONOMER, MetaCyc_GH05_3363_MONOMER